Plant polysaccharide degradation in Escherichia coli H263
Subsystem of AGORA2 Escherichia coli H263, a genome-scale metabolic model of Escherichia coli H263, version 2.01. It holds 5 reactions and 4 genes.

1. UDP-apiose:apigenin 7-O-beta-D-glucoside 2-O-beta-D-apiofuranosyltransferase (ABGAFT)
   Apigenin 7-O-beta-D-glucoside + UDP-apiose <=> Apigenin 7-O-[beta-D-apiosyl-(1->2)-beta-D-glucoside] + H+ + UDP  (cytosol)
   Genes: ERLG_RS23235

2. ATP:L-arabinose 1-phosphotransferase (ARABPT)
   L-arabinose + ATP <=> ADP + beta-L-Arabinose 1-phosphate  (cytosol)
   Genes: ERLG_RS02935 or WP_000144110.1

3. a-galactosidase (melibiose) (GALS3), EC 3.2.1.22
   H2O + Melibiose => D-Galactose + D-glucose  (cytosol)
   Genes: ERLG_RS03965
   MetaNetX MNXR93706

4. a-galactosidase (stachyose) (STYSGH), EC 3.2.1.22
   H2O + Stachyose <=> D-Galactose + Raffinose  (cytosol)
   Genes: ERLG_RS03965
   MetaNetX MNXR35877

5. Raffinose galactohydrolase (RAFGH), EC 3.2.1.22
   H2O + Raffinose => D-Galactose + Sucrose  (cytosol)
   Genes: ERLG_RS03965
   MetaNetX MNXR32322

Genes: ERLG_RS23235, ERLG_RS02935, WP_000144110.1, ERLG_RS03965